Alternate Carbon and Nitrogen source, D Amino acids Metabolism in Pseudomonas putida KT2440
Subsystem of m9-EX_glc_e:7.44Context_Model (extrevaro/e-merlin), a genome-scale metabolic model of Pseudomonas putida KT2440. It holds 12 reactions and 5 genes.
The model file names no subsystems; reactions are grouped by the subsystem or pathway that their identifiers have in BiGG, VMH, KEGG or MetaCyc, so a group may be only a fragment of its pathway.

reaction | equation | compartment | EC | gene rule | PMID
DLASNR: Asparagine racemase | L-Asparagine ⇌ D Asparagine | cytosol | - | PP_3722 | -
DLCYSR: Cysteine racemase | L-Cysteine ⇌ D-Cysteine | cytosol | - | PP_3722 | -
DLMETR: Methionine racemase | L-Methionine ⇌ D-Methionine | cytosol | - | PP_3722 | -
DAAD4: D Amino acid dehydrogenase  D met | D-Methionine + FAD + H2O → 2-keto-4-methylthiobutyrate + FADH2 + Ammonium | cytosol | - | PP_2246 or PP_4434 or PP_5270 | -
DAAD11: D Amino acid dehydrogenase  tyr D | FAD + H2O + D Tyrosine → 3-(4-Hydroxyphenyl)pyruvate + FADH2 + Ammonium | cytosol | - | PP_2246 or PP_4434 or PP_5270 | -
DAAD12: D Amino acid dehydrogenase  val D | FAD + H2O + D Valine → 3-Methyl-2-oxobutanoate + FADH2 + Ammonium | cytosol | - | PP_2246 or PP_4434 or PP_5270 | -
DAAD2: D Amino acid dehydrogenase  arg D | D-Arginine + FAD + H2O → FADH2 + Ammonium + 2-Oxoarginine | cytosol | - | PP_2246 or PP_4434 or PP_5270 | -
DAAD3: D Amino acid dehydrogenase  leu D | FAD + D Leucine + H2O → 4-Methyl-2-oxopentanoate + FADH2 + Ammonium | cytosol | - | PP_2246 or PP_4434 or PP_5270 | -
DAAD5: D Amino acid dehydrogenase  orn D | FAD + H2O + D-Ornithine → 5-Amino-2-oxopentanoate + FADH2 + Ammonium | cytosol | - | PP_2246 or PP_4434 or PP_5270 | -
DAAD7: D Amino acid dehydrogenase  pro D | FAD + D-Proline → 1-Pyrroline-2-carboxylate + FADH2 + H+ | cytosol | - | PP_2246 or PP_4434 or PP_5270 | -
1P2CBXLR: Delta1 piperideine 2 carboxylate reductase | 1-Pyrroline-2-carboxylate + 2 H+ + NADPH → NADP+ + L-Proline | cytosol | - | PP_3591 | -
DAAD8: D Amino acid dehydrogenase  ser D | FAD + H2O + D-Serine → FADH2 + Hydroxypyruvate + Ammonium | cytosol | - | PP_4434 or PP_5270 | -

Genes: PP_3591, PP_3722, PP_2246, PP_4434, PP_5270